D-Alanine metabolism in Clostridium sticklandii (strain ATCC 12662 / DSM 519 / JCM 1433 / NCIB 10654)
Subsystem of Path2Models BMID000000140402, a genome-scale metabolic model of Clostridium sticklandii (strain ATCC 12662 / DSM 519 / JCM 1433 / NCIB 10654). It holds 2 reactions and 5 genes.
The model assigns no subsystems; reactions are grouped by the KEGG pathway of their KEGG reaction, so a group may be only a fragment of its pathway. Arrows are two-way because the pipeline did not curate directions.

1. D-alanine:D-alanine ligase (ADP-forming), EC 6.3.2.4
   H(+) + D-alanyl-D-alanine + ADP + phosphate <=> 2 D-alanine zwitterion + ATP  (intracellular)
   Genes: CLOST_0933 or MetaCyc_GJE9_977_MONOMER or MetaCyc_GJE9_976_MONOMER
   KEGG R01150

2. alanine racemase, EC 5.1.1.1
   D-alanine zwitterion <=> L-alanine zwitterion  (intracellular)
   Genes: CLOST_2112 or MetaCyc_GJE9_2177_MONOMER
   KEGG R00401